Cardiolipin Biosynthesis CL(16:0/i-17:0/i-17:0/25:0) (SMP0283167)

Organism: Mus musculus
Category: Metabolite Pathway / Metabolic

Summary:
Cardiolipin (CL) is an important component of the inner mitochondrial membrane where it constitutes about 20% of the total lipid composition. It is essential for the optimal function of numerous enzymes that are involved in mitochondrial energy metabolism (Wikipedia). Cardiolipin biosynthesis occurs mainly in the mitochondria, but there also exists an alternative synthesis route for CDP-diacylglycerol that takes place in the endoplasmic reticulum. This second route may supplement this pathway. All membrane-localized enzymes are coloured dark green in the image. First, dihydroxyacetone phosphate (or glycerone phosphate) from glycolysis is used by the cytosolic enzyme glycerol-3-phosphate dehydrogenase [NAD(+)] to synthesize sn-glycerol 3-phosphate. Second, the mitochondrial outer membrane enzyme glycerol-3-phosphate acyltransferase esterifies an acyl-group to the sn-1 position of sn-glycerol 3-phosphate to form 1-acyl-sn-glycerol 3-phosphate (lysophosphatidic acid or LPA). Third, the enzyme 1-acyl-sn-glycerol-3-phosphate acyltransferase converts LPA into phosphatidic acid (PA or 1,2-diacyl-sn-glycerol 3-phosphate) by esterifying an acyl-group to the sn-2 position of the glycerol backbone. PA is then transferred to the inner mitochondrial membrane to continue cardiolipin synthesis. Fourth, magnesium-dependent phosphatidate cytidylyltransferase catalyzes the conversion of PA into CDP-diacylglycerol. Fifth, CDP-diacylglycerol--glycerol-3-phosphate 3-phosphatidyltransferase synthesizes phosphatidylglycerophosphate (PGP). Sixth, phosphatidylglycerophosphatase and protein-tyrosine phosphatase dephosphorylates PGP to form phosphatidylglycerol (PG). Last, cardiolipin synthase catalyzes the synthesis of cardiolipin by transferring a phosphatidyl group from a second CDP-diacylglycerol to PG. It requires a divalent metal cation cofactor.

Reactions among these elements:
1. Dihydroxyacetone phosphate + NADH => Glycerol 3-phosphate + NAD; catalyst: Glycerol-3-phosphate dehydrogenase [NAD(+)], cytoplasmic (Gpd1)

Proteins:
Glycerol-3-phosphate dehydrogenase [NAD(+)], cytoplasmic (Gpd1, P13707); Glycerol-3-phosphate dehydrogenase [NAD(+)], cytoplasmic (Gpd1, Q5DTS5); 1-Acyl-sn-glycerol-3-phosphate acyltransferase epsilon (Agpat5, Q9D1E8); 1-acyl-sn-glycerol-3-phosphate acyltransferase epsilon (Agpat5, Q8CGN6); Phosphatidate cytidylyltransferase 2 (Cds2, Q99L43); Phosphatidate cytidylyltransferase 2 (Cds2, Q6NSU1); CDP-diacylglycerol--glycerol-3-phosphate 3-phosphatidyltransferase, mitochondrial (Pgs1, Q8BHF7); CDP-diacylglycerol--glycerol-3-phosphate 3-phosphatidyltransferase, mitochondrial (Pgs1, Q8R4R7); Phosphatidylglycerophosphatase and protein-tyrosine phosphatase 1 (Ptpmt1, Q66GT5); Phosphatidylglycerophosphatase and protein-tyrosine phosphatase 1 (Ptpmt1, Q9D622); Glycerol-3-phosphate acyltransferase

Genes in the diagram:
Gpam

Metabolites:
Coenzyme A; Cytidine monophosphate; Cytidine triphosphate; Dihydroxyacetone phosphate; Glycerol 3-phosphate; Hydrogen Ion; Isoheptadecanoyl-CoA; LysoPA(16:0/0:0); NAD; NADH; PA(16:0/i-17:0); PG(16:0/16:0); Phosphate; Pyrophosphate; Water

References:
PMID 3027100, PMID 3755721, PMID 3015943, PMID 1721057, PMID 16682971, PMID 16141072